Biosynthesis of amino acids - Monoraphidium neglectum
KEGG pathway mng01230
Organism: Monoraphidium neglectum (Eukaryotes > Plants > Green algae > Chlorophyceae)
Derived from the reference map by orthology, which does not show that the pathway is active here.
Class: Pathway map

This map presents a modular architecture of the biosynthesis pathways of twenty amino acids, which may be viewed as consisting of the core part and its extensions. The core part is the KEGG module for conversion of three-carbon compounds from glyceraldehyde-3P to pyruvate, together with the pathways around serine and glycine. This KEGG module is the most conserved one in the KEGG MODULE database and is found in almost all the completely sequenced genomes. The extensions are the pathways containing the reaction modules RM001, RM033, RM032, and RM002 for biosynthesis of branched-chain amino acids (left) and basic amino acids (bottom), and the pathways for biosynthesis of histidine and aromatic amino acids (top right). It is interesting to note that the so-called essential amino acids that cannot be synthesized in human and other organisms generally appear in these extensions. Furthermore, the bottom extension of basic amino acids appears to be most divergent containing multiple pathways for lysine biosynthesis and multiple gene sets for arginine biosynthesis.

Ornithine biosynthesis, glutamate => ornithine (module M00028, complete in this genome)
(1) L-Glutamate => N-Acetyl-L-glutamate. Acetyl-CoA + L-Glutamate <=> CoA + N-Acetyl-L-glutamate (R00259, EC 2.3.1.1). Catalysed by glutamate N-acetyltransferase / amino-acid N-acetyltransferase: MNEG_0962.
(2) N-Acetyl-L-glutamate => N-Acetyl-L-glutamate 5-phosphate. ATP + N-Acetyl-L-glutamate <=> ADP + N-Acetyl-L-glutamate 5-phosphate (R02649, EC 2.7.2.8). Catalysed by acetylglutamate kinase: MNEG_2872.
(3) N-Acetyl-L-glutamate 5-phosphate => N-Acetyl-L-glutamate 5-semialdehyde. N-Acetyl-L-glutamate 5-semialdehyde + Orthophosphate + NADP+ <=> N-Acetyl-L-glutamate 5-phosphate + NADPH + H+ (R03443, EC 1.2.1.38). Catalysed by N-acetyl-gamma-glutamyl-phosphate reductase: MNEG_5668.
(4) N-Acetyl-L-glutamate 5-semialdehyde => N-Acetylornithine. N-Acetylornithine + 2-Oxoglutarate <=> N-Acetyl-L-glutamate 5-semialdehyde + L-Glutamate (R02283, EC 2.6.1.11). Catalysed by acetylornithine aminotransferase: MNEG_0567.
(5) N-Acetylornithine => L-Ornithine. N-Acetylornithine + L-Glutamate <=> L-Ornithine + N-Acetyl-L-glutamate (R02282, EC 2.3.1.35). Catalysed by glutamate N-acetyltransferase / amino-acid N-acetyltransferase: MNEG_0962.

Citrate cycle, first carbon oxidation, oxaloacetate => 2-oxoglutarate (module M00010, complete in this genome)
(1) Oxaloacetate + Acetyl-CoA => Citrate. Citrate + CoA <=> Acetyl-CoA + H2O + Oxaloacetate (R00351, EC 2.3.3.1). Catalysed by citrate synthase: MNEG_4939.
(2) Citrate => Isocitrate. Citrate <=> cis-Aconitate + H2O (R01325, EC 4.2.1.3). Catalysed by aconitate hydratase: MNEG_3833. Then: Isocitrate <=> cis-Aconitate + H2O (R01900, EC 4.2.1.3). Catalysed by aconitate hydratase: MNEG_3833. Alternatively: Citrate <=> Isocitrate (R01324, EC 4.2.1.3). Catalysed by aconitate hydratase: MNEG_3833.
(3) Isocitrate => 2-Oxoglutarate. Isocitrate + NADP+ <=> Oxalosuccinate + NADPH + H+ (R01899, EC 1.1.1.42). Catalysed by isocitrate dehydrogenase: MNEG_1234. Then: Oxalosuccinate <=> 2-Oxoglutarate + CO2 (R00268, EC 1.1.1.42). Catalysed by isocitrate dehydrogenase: MNEG_1234. Alternatively: Isocitrate + NADP+ <=> 2-Oxoglutarate + CO2 + NADPH + H+ (R00267, EC 1.1.1.42). Catalysed by isocitrate dehydrogenase: MNEG_1234. Alternatively: Isocitrate + NAD+ <=> 2-Oxoglutarate + CO2 + NADH + H+ (R00709, EC 1.1.1.41). Catalysed by isocitrate dehydrogenase (NAD+): MNEG_11126, MNEG_9184.

Pentose phosphate pathway, non-oxidative phase, fructose-6P => ribose-5P (module M00007, complete in this genome)
(1) D-Fructose 6-phosphate + D-Glyceraldehyde 3-phosphate <=> D-Erythrose 4-phosphate + D-Xylulose 5-phosphate (R01067, EC 2.2.1.1). Catalysed by transketolase: MNEG_15508, MNEG_2599.
(2) D-Erythrose 4-phosphate + D-Fructose 6-phosphate <=> Sedoheptulose 7-phosphate + D-Glyceraldehyde 3-phosphate. Sedoheptulose 7-phosphate + D-Glyceraldehyde 3-phosphate <=> D-Erythrose 4-phosphate + D-Fructose 6-phosphate (R08575, EC 2.2.1.2). Catalysed by transaldolase: MNEG_13840, MNEG_8328.
(3) Sedoheptulose 7-phosphate + D-Glyceraldehyde 3-phosphate <=> D-Ribose 5-phosphate + D-Xylulose 5-phosphate (R01641, EC 2.2.1.1). Catalysed by transketolase: MNEG_15508, MNEG_2599.
(4) D-Xylulose 5-phosphate <=> D-Ribulose 5-phosphate. D-Ribulose 5-phosphate <=> D-Xylulose 5-phosphate (R01529, EC 5.1.3.1). Catalysed by ribulose-phosphate 3-epimerase: MNEG_12520, MNEG_8087.
(5) D-Ribulose 5-phosphate <=> D-Ribose 5-phosphate. Reaction R01056. No gene is listed for this step.

Phenylalanine biosynthesis, chorismate => phenylpyruvate => phenylalanine (module M00024, complete in this genome)
(1) Chorismate <=> Prephenate (R01715, EC 5.4.99.5). Catalysed by chorismate mutase: MNEG_3998.
(2) Prephenate => Phenylpyruvate. Prephenate <=> Phenylpyruvate + H2O + CO2 (R01373, EC 4.2.1.51, 4.2.1.91). Catalysed by arogenate/prephenate dehydratase: MNEG_6763.
(3) Phenylpyruvate => L-Phenylalanine. L-Phenylalanine + 2-Oxoglutarate <=> Phenylpyruvate + L-Glutamate (R00694, EC 2.6.1.1, 2.6.1.5, 2.6.1.57, 2.6.1.9). Catalysed by aspartate aminotransferase, chloroplastic: MNEG_2050; histidinol-phosphate aminotransferase: MNEG_8234; aromatic amino acid aminotransferase I / 2-aminoadipate transaminase: MNEG_3800; aspartate aminotransferase, cytoplasmic: MNEG_3068; aspartate aminotransferase, mitochondrial: MNEG_13466.

Proline biosynthesis, glutamate => proline (module M00015, complete in this genome)
(1) L-Glutamate => L-Glutamyl 5-phosphate. ATP + L-Glutamate <=> ADP + L-Glutamyl 5-phosphate (R00239, EC 2.7.2.11). Catalysed by delta-1-pyrroline-5-carboxylate synthetase: MNEG_5123.
(2) L-Glutamyl 5-phosphate => L-Glutamate 5-semialdehyde. L-Glutamate 5-semialdehyde + Orthophosphate + NADP+ <=> L-Glutamyl 5-phosphate + NADPH + H+ (R03313, EC 1.2.1.41). Catalysed by delta-1-pyrroline-5-carboxylate synthetase: MNEG_5123.
(3) L-Glutamate 5-semialdehyde => (S)-1-Pyrroline-5-carboxylate. L-Glutamate 5-semialdehyde <=> (S)-1-Pyrroline-5-carboxylate + H2O (R03314). Non-enzymatic.
(4) (S)-1-Pyrroline-5-carboxylate => L-Proline. L-Proline + NADP+ <=> (S)-1-Pyrroline-5-carboxylate + NADPH + H+ (R01251, EC 1.5.1.2). Catalysed by pyrroline-5-carboxylate reductase: MNEG_14699.

Arginine biosynthesis, ornithine => arginine (module M00844, complete in this genome)
(1) Carbamoyl phosphate + L-Ornithine => L-Citrulline. Carbamoyl phosphate + L-Ornithine <=> Orthophosphate + L-Citrulline (R01398, EC 2.1.3.3). Catalysed by ornithine carbamoyltransferase: MNEG_11984.
(2) L-Citrulline + L-Aspartate => N-(L-Arginino)succinate. ATP + L-Citrulline + L-Aspartate <=> AMP + Diphosphate + N-(L-Arginino)succinate (R01954, EC 6.3.4.5). Catalysed by argininosuccinate synthase: MNEG_13841.
(3) N-(L-Arginino)succinate => L-Arginine + Fumarate. N-(L-Arginino)succinate <=> Fumarate + L-Arginine (R01086, EC 4.3.2.1). Catalysed by argininosuccinate lyase: MNEG_2778.

Histidine biosynthesis, PRPP => histidine (module M00026, partly present)
(1) 5-Phospho-alpha-D-ribose 1-diphosphate => 1-(5-Phospho-D-ribosyl)-ATP. 1-(5-Phospho-D-ribosyl)-ATP + Diphosphate <=> ATP + 5-Phospho-alpha-D-ribose 1-diphosphate (R01071, EC 2.4.2.17). Catalysed by ATP phosphoribosyltransferase: MNEG_8029.
(2) 1-(5-Phospho-D-ribosyl)-ATP => Phosphoribosyl-AMP. 1-(5-Phospho-D-ribosyl)-ATP + H2O <=> Phosphoribosyl-AMP + Diphosphate (R04035, EC 3.6.1.31). Catalysed by phosphoribosyl-AMP cyclohydrolase / phosphoribosyl-ATP pyrophosphohydrolase: MNEG_0902.
(3) Phosphoribosyl-AMP => 5-(5-Phospho-D-ribosylaminoformimino)-1-(5-phosphoribosyl)-imidazole-4-carboxamide. Phosphoribosyl-AMP + H2O <=> 5-(5-Phospho-D-ribosylaminoformimino)-1-(5-phosphoribosyl)-imidazole-4-carboxamide (R04037, EC 3.5.4.19). Catalysed by phosphoribosyl-AMP cyclohydrolase / phosphoribosyl-ATP pyrophosphohydrolase: MNEG_0902.
(4) 5-(5-Phospho-D-ribosylaminoformimino)-1-(5-phosphoribosyl)-imidazole-4-carboxamide <=> N-(5'-Phospho-D-1'-ribulosylformimino)-5-amino-1-(5''-phospho-D-ribosyl)-4-imidazolecarboxamide (R04640, EC 5.3.1.16). Catalysed by phosphoribosylformimino-5-aminoimidazole carboxamide ribotide isomerase: MNEG_2209.
(5) N-(5'-Phospho-D-1'-ribulosylformimino)-5-amino-1-(5''-phospho-D-ribosyl)-4-imidazolecarboxamide => D-erythro-1-(Imidazol-4-yl)glycerol 3-phosphate. Reaction R04558. No gene is listed for this step.
(6) D-erythro-1-(Imidazol-4-yl)glycerol 3-phosphate => 3-(Imidazol-4-yl)-2-oxopropyl phosphate. D-erythro-1-(Imidazol-4-yl)glycerol 3-phosphate <=> 3-(Imidazol-4-yl)-2-oxopropyl phosphate + H2O (R03457, EC 4.2.1.19). Catalysed by imidazoleglycerol-phosphate dehydratase: MNEG_5250.
(7) 3-(Imidazol-4-yl)-2-oxopropyl phosphate => L-Histidinol phosphate. L-Histidinol phosphate + 2-Oxoglutarate <=> 3-(Imidazol-4-yl)-2-oxopropyl phosphate + L-Glutamate (R03243, EC 2.6.1.9). Catalysed by histidinol-phosphate aminotransferase: MNEG_8234.
(8) L-Histidinol phosphate => L-Histidinol. L-Histidinol phosphate + H2O <=> L-Histidinol + Orthophosphate (R03013, EC 3.1.3.15). Catalysed by inositol-phosphate phosphatase / L-galactose 1-phosphate phosphatase / histidinol-phosphatase: MNEG_15624.
(9) L-Histidinol => L-Histidinal. Reaction R03012. No gene is listed for this step.
(10) L-Histidinal => L-Histidine. Reaction R01163. No gene is listed for this step.

Methionine biosynthesis, aspartate => homoserine => methionine (module M00017, partly present)
(1) L-Aspartate => 4-Phospho-L-aspartate. Reaction R00480. No gene is listed for this step.
(2) 4-Phospho-L-aspartate => L-Aspartate 4-semialdehyde. L-Aspartate 4-semialdehyde + Orthophosphate + NADP+ <=> 4-Phospho-L-aspartate + NADPH + H+ (R02291, EC 1.2.1.11). Catalysed by aspartate-semialdehyde dehydrogenase: MNEG_5537.
(3) L-Aspartate 4-semialdehyde => L-Homoserine. L-Homoserine + NAD+ <=> L-Aspartate 4-semialdehyde + NADH + H+ (R01773, EC 1.1.1.3). Catalysed by homoserine dehydrogenase: MNEG_3706. Alternatively: L-Homoserine + NADP+ <=> L-Aspartate 4-semialdehyde + NADPH + H+ (R01775, EC 1.1.1.3). Catalysed by homoserine dehydrogenase: MNEG_3706.
(4) L-Homoserine => O-Succinyl-L-homoserine. Reaction R01777. No gene is listed for this step.
(5) O-Succinyl-L-homoserine => L-Cystathionine. Reaction R03260. No gene is listed for this step.
(6) From the product of step 3: L-Homoserine => O-Phospho-L-homoserine. ATP + L-Homoserine <=> ADP + O-Phospho-L-homoserine (R01771, EC 2.7.1.39). Catalysed by homoserine kinase: MNEG_0433.
(7) O-Phospho-L-homoserine => L-Cystathionine. Reaction R13363. No gene is listed for this step.
(8) L-Cystathionine => L-Homocysteine. L-Cystathionine + H2O <=> L-Homocysteine + Ammonia + Pyruvate (R01286, EC 4.4.1.13). Catalysed by cysteine-S-conjugate beta-lyase: MNEG_13040.
(9) L-Homocysteine => L-Methionine. 5-Methyltetrahydrofolate + L-Homocysteine <=> Tetrahydrofolate + L-Methionine (R00946, EC 2.1.1.13). Catalysed by 5-methyltetrahydrofolate--homocysteine methyltransferase: MNEG_8727, MNEG_8728. Alternatively: 5-Methyltetrahydropteroyltri-L-glutamate + L-Homocysteine <=> Tetrahydropteroyltri-L-glutamate + L-Methionine (R04405, EC 2.1.1.14). Catalysed by 5-methyltetrahydropteroyltriglutamate--homocysteine methyltransferase: MNEG_0007.

Valine/isoleucine biosynthesis, pyruvate => valine / 2-oxobutanoate => isoleucine (module M00019, partly present)
(1) Pyruvate => (S)-2-Acetolactate. Reaction R00226. No gene is listed for this step.
(2) (S)-2-Acetolactate <=> 3-Hydroxy-3-methyl-2-oxobutanoic acid (R05071, EC 1.1.1.86). Catalysed by ketol-acid reductoisomerase: MNEG_9870.
(3) 3-Hydroxy-3-methyl-2-oxobutanoic acid => (R)-2,3-Dihydroxy-3-methylbutanoate. (R)-2,3-Dihydroxy-3-methylbutanoate + NADP+ <=> 3-Hydroxy-3-methyl-2-oxobutanoic acid + NADPH + H+ (R04440, EC 1.1.1.86). Catalysed by ketol-acid reductoisomerase: MNEG_9870.
* Alternative to steps 2-3: (S)-2-Acetolactate => (R)-2,3-Dihydroxy-3-methylbutanoate. (R)-2,3-Dihydroxy-3-methylbutanoate + NADP+ <=> (S)-2-Acetolactate + NADPH + H+ (R04439, EC 1.1.1.86). Catalysed by ketol-acid reductoisomerase: MNEG_9870.
(4) (R)-2,3-Dihydroxy-3-methylbutanoate => 3-Methyl-2-oxobutanoic acid. Reaction R04441. No gene is listed for this step.
(5) 3-Methyl-2-oxobutanoic acid <=> L-Valine. L-Valine + 2-Oxoglutarate <=> 3-Methyl-2-oxobutanoic acid + L-Glutamate (R01214, EC 2.6.1.42). Catalysed by branched-chain amino acid aminotransferase: MNEG_14696.
(6) New starting compound: 2-Oxobutanoate => (S)-2-Aceto-2-hydroxybutanoate. Reaction R08648. No gene is listed for this step.
(7) (S)-2-Aceto-2-hydroxybutanoate <=> (R)-3-Hydroxy-3-methyl-2-oxopentanoate (R05069, EC 1.1.1.86). Catalysed by ketol-acid reductoisomerase: MNEG_9870.
(8) (R)-3-Hydroxy-3-methyl-2-oxopentanoate => (R)-2,3-Dihydroxy-3-methylpentanoate. (R)-2,3-Dihydroxy-3-methylpentanoate + NADP+ <=> (R)-3-Hydroxy-3-methyl-2-oxopentanoate + NADPH + H+ (R05068, EC 1.1.1.86). Catalysed by ketol-acid reductoisomerase: MNEG_9870.
(9) (R)-2,3-Dihydroxy-3-methylpentanoate => (S)-3-Methyl-2-oxopentanoic acid. Reaction R05070. No gene is listed for this step.
(10) (S)-3-Methyl-2-oxopentanoic acid <=> L-Isoleucine. L-Isoleucine + 2-Oxoglutarate <=> (S)-3-Methyl-2-oxopentanoic acid + L-Glutamate (R02199, EC 2.6.1.42). Catalysed by branched-chain amino acid aminotransferase: MNEG_14696.

Shikimate pathway, phosphoenolpyruvate + erythrose-4P => chorismate (module M00022, partly present)
(1) Phosphoenolpyruvate + D-Erythrose 4-phosphate => 2-Dehydro-3-deoxy-D-arabino-heptonate 7-phosphate. Phosphoenolpyruvate + D-Erythrose 4-phosphate + H2O <=> 2-Dehydro-3-deoxy-D-arabino-heptonate 7-phosphate + Orthophosphate (R01826, EC 2.5.1.54). Catalysed by 3-deoxy-7-phosphoheptulonate synthase: MNEG_9260.
(2) 2-Dehydro-3-deoxy-D-arabino-heptonate 7-phosphate => 3-Dehydroquinate. 2-Dehydro-3-deoxy-D-arabino-heptonate 7-phosphate <=> 3-Dehydroquinate + Orthophosphate (R03083, EC 4.2.3.4). Catalysed by 3-dehydroquinate synthase: MNEG_16582.
(3) 3-Dehydroquinate => 3-Dehydroshikimate. 3-Dehydroquinate <=> 3-Dehydroshikimate + H2O (R03084, EC 4.2.1.10). Catalysed by 3-dehydroquinate dehydratase / shikimate dehydrogenase: MNEG_12000.
(4) 3-Dehydroshikimate => Shikimate. Shikimate + NADP+ <=> 3-Dehydroshikimate + NADPH + H+ (R02413, EC 1.1.1.25). Catalysed by 3-dehydroquinate dehydratase / shikimate dehydrogenase: MNEG_12000.
(5) Shikimate => Shikimate 3-phosphate. Reaction R02412. No gene is listed for this step.
(6) Shikimate 3-phosphate => 5-O-(1-Carboxyvinyl)-3-phosphoshikimate. Phosphoenolpyruvate + Shikimate 3-phosphate <=> Orthophosphate + 5-O-(1-Carboxyvinyl)-3-phosphoshikimate (R03460, EC 2.5.1.19). Catalysed by 3-phosphoshikimate 1-carboxyvinyltransferase: MNEG_14550.
(7) 5-O-(1-Carboxyvinyl)-3-phosphoshikimate => Chorismate. 5-O-(1-Carboxyvinyl)-3-phosphoshikimate <=> Chorismate + Orthophosphate (R01714, EC 4.2.3.5). Catalysed by chorismate synthase: MNEG_0188.

Tryptophan biosynthesis, chorismate => tryptophan (module M00023, partly present)
(1) Chorismate => Anthranilate. Chorismate + Ammonia <=> Anthranilate + Pyruvate + H2O (R00985, EC 4.1.3.27). Catalysed by anthranilate synthase component II: MNEG_0139. Alternatively: Chorismate + L-Glutamine <=> Anthranilate + Pyruvate + L-Glutamate (R00986, EC 4.1.3.27). Catalysed by anthranilate synthase component II: MNEG_0139.
(2) Anthranilate => N-(5-Phospho-D-ribosyl)anthranilate. N-(5-Phospho-D-ribosyl)anthranilate + Diphosphate <=> Anthranilate + 5-Phospho-alpha-D-ribose 1-diphosphate (R01073, EC 2.4.2.18). Catalysed by anthranilate phosphoribosyltransferase: MNEG_1579.
(3) N-(5-Phospho-D-ribosyl)anthranilate <=> 1-(2-Carboxyphenylamino)-1-deoxy-D-ribulose 5-phosphate (R03509, EC 5.3.1.24). Catalysed by phosphoribosylanthranilate isomerase: MNEG_13386.
(4) 1-(2-Carboxyphenylamino)-1-deoxy-D-ribulose 5-phosphate => Indoleglycerol phosphate. 1-(2-Carboxyphenylamino)-1-deoxy-D-ribulose 5-phosphate <=> Indoleglycerol phosphate + CO2 + H2O (R03508, EC 4.1.1.48). Catalysed by indole-3-glycerol phosphate synthase: MNEG_5054.
(5) Indoleglycerol phosphate => L-Tryptophan. L-Serine + Indoleglycerol phosphate <=> L-Tryptophan + D-Glyceraldehyde 3-phosphate + H2O (R02722, EC 4.2.1.20). Catalysed by tryptophan synthase alpha chain: MNEG_3987; tryptophan synthase beta chain: MNEG_2571; tryptophan synthase beta chain: MNEG_3168.

Lysine biosynthesis, DAP dehydrogenase pathway, aspartate => lysine (module M00526, partly present)
(1) L-Aspartate => 4-Phospho-L-aspartate. Reaction R00480. No gene is listed for this step.
(2) 4-Phospho-L-aspartate => L-Aspartate 4-semialdehyde. Reaction R02291 (MNEG_5537), as in step 2 of module M00017.
(3) L-Aspartate 4-semialdehyde => (2S,4S)-4-Hydroxy-2,3,4,5-tetrahydrodipicolinate. L-Aspartate 4-semialdehyde + Pyruvate <=> (2S,4S)-4-Hydroxy-2,3,4,5-tetrahydrodipicolinate + H2O (R10147, EC 4.3.3.7). Catalysed by 4-hydroxy-tetrahydrodipicolinate synthase: MNEG_15920.
(4) (2S,4S)-4-Hydroxy-2,3,4,5-tetrahydrodipicolinate => 2,3,4,5-Tetrahydrodipicolinate. 2,3,4,5-Tetrahydrodipicolinate + NAD+ + H2O <=> (2S,4S)-4-Hydroxy-2,3,4,5-tetrahydrodipicolinate + NADH + H+ (R04198, EC 1.17.1.8). Catalysed by 4-hydroxy-tetrahydrodipicolinate reductase: MNEG_4890, MNEG_5183. Alternatively: 2,3,4,5-Tetrahydrodipicolinate + NADP+ + H2O <=> (2S,4S)-4-Hydroxy-2,3,4,5-tetrahydrodipicolinate + NADPH + H+ (R04199, EC 1.17.1.8). Catalysed by 4-hydroxy-tetrahydrodipicolinate reductase: MNEG_4890, MNEG_5183.
(5) 2,3,4,5-Tetrahydrodipicolinate => L-2-Amino-6-oxoheptanedioate. L-2-Amino-6-oxoheptanedioate <=> 2,3,4,5-Tetrahydrodipicolinate + H2O (R04336). Non-enzymatic.
(6) L-2-Amino-6-oxoheptanedioate => meso-2,6-Diaminoheptanedioate. Reaction R02755. No gene is listed for this step.
(7) meso-2,6-Diaminoheptanedioate => L-Lysine. meso-2,6-Diaminoheptanedioate <=> L-Lysine + CO2 (R00451, EC 4.1.1.20). Catalysed by diaminopimelate decarboxylase: MNEG_9784.

Glycolysis, core module involving three-carbon compounds (module M00002, partly present)
(1) Glycerone phosphate <=> D-Glyceraldehyde 3-phosphate. D-Glyceraldehyde 3-phosphate <=> Glycerone phosphate (R01015, EC 5.3.1.1). Catalysed by triosephosphate isomerase (TIM): MNEG_4321, MNEG_5195.
(2) D-Glyceraldehyde 3-phosphate <=> 3-Phospho-D-glyceroyl phosphate. D-Glyceraldehyde 3-phosphate + Orthophosphate + NAD+ <=> 3-Phospho-D-glyceroyl phosphate + NADH + H+ (R01061, EC 1.2.1.12). Catalysed by glyceraldehyde 3-phosphate dehydrogenase (phosphorylating): MNEG_11860, MNEG_6420.
(3) 3-Phospho-D-glyceroyl phosphate <=> 3-Phospho-D-glycerate. ATP + 3-Phospho-D-glycerate <=> ADP + 3-Phospho-D-glyceroyl phosphate (R01512, EC 2.7.2.3). Catalysed by phosphoglycerate kinase: MNEG_10576, MNEG_15590, MNEG_4350.
(4) 3-Phospho-D-glycerate <=> 2-Phospho-D-glycerate. Reaction R01518. No gene is listed for this step.
(5) 2-Phospho-D-glycerate <=> Phosphoenolpyruvate. 2-Phospho-D-glycerate <=> Phosphoenolpyruvate + H2O (R00658, EC 4.2.1.11). Catalysed by enolase 1/2/3: MNEG_10533, MNEG_7542.
(6) Phosphoenolpyruvate => Pyruvate. ATP + Pyruvate <=> ADP + Phosphoenolpyruvate (R00200, EC 2.7.1.40). Catalysed by pyruvate kinase: MNEG_10595, MNEG_12714, MNEG_1868, MNEG_5248, MNEG_5249, MNEG_6044, MNEG_6861.

Isoleucine biosynthesis, pyruvate => 2-oxobutanoate (module M00535, partly present)
(1) Pyruvate => (R)-2-Methylmalate. Reaction R07399. No gene is listed for this step.
(2) (R)-2-Methylmalate => 2-Methylmaleate. (R)-2-Methylmalate <=> 2-Methylmaleate + H2O (R03896, EC 4.2.1.35). Catalysed by 3-isopropylmalate/(R)-2-methylmalate dehydratase large subunit: MNEG_14232; 3-isopropylmalate/(R)-2-methylmalate dehydratase small subunit: MNEG_0568.
(3) 2-Methylmaleate => D-erythro-3-Methylmalate. 2-Methylmaleate + H2O <=> D-erythro-3-Methylmalate (R03898, EC 4.2.1.35). Catalysed by 3-isopropylmalate/(R)-2-methylmalate dehydratase large subunit: MNEG_14232; 3-isopropylmalate/(R)-2-methylmalate dehydratase small subunit: MNEG_0568.
(4) D-erythro-3-Methylmalate => 2-Oxobutanoate. 2-Oxobutanoate + CO2 + NADH + H+ <=> D-erythro-3-Methylmalate + NAD+ (R00994, EC 1.1.1.85). Catalysed by 3-isopropylmalate dehydrogenase: MNEG_8702.

Serine biosynthesis, glycerate-3P => serine (module M00020, partly present)
(1) 3-Phospho-D-glycerate <=> 3-Phosphonooxypyruvate. 3-Phospho-D-glycerate + NAD+ <=> 3-Phosphonooxypyruvate + NADH + H+ (R01513, EC 1.1.1.95). Catalysed by D-3-phosphoglycerate dehydrogenase / 2-oxoglutarate reductase: MNEG_10548, MNEG_13158.
(2) 3-Phosphonooxypyruvate <=> O-Phospho-L-serine. O-Phospho-L-serine + 2-Oxoglutarate <=> 3-Phosphonooxypyruvate + L-Glutamate (R04173, EC 2.6.1.52). Catalysed by phosphoserine aminotransferase: MNEG_10488.
(3) O-Phospho-L-serine => L-Serine. Reaction R00582. No gene is listed for this step.

Further reactions
* L-Threonine => 2-Oxobutanoate. L-Threonine <=> 2-Oxobutanoate + Ammonia (R00996, EC 4.3.1.19). Catalysed by threonine dehydratase: MNEG_6061.
* L-Methionine => S-Adenosyl-L-methionine. Orthophosphate + Diphosphate + S-Adenosyl-L-methionine <=> ATP + L-Methionine + H2O (R00177, EC 2.5.1.6). Catalysed by S-adenosylmethionine synthetase: MNEG_1282.
* O-Phospho-L-homoserine => L-Threonine. O-Phospho-L-homoserine + H2O <=> L-Threonine + Orthophosphate (R01466, EC 4.2.3.1). Catalysed by threonine synthase: MNEG_4997.
* D-Fructose 6-phosphate <=> D-Fructose 1,6-bisphosphate. ATP + D-Fructose 6-phosphate <=> ADP + D-Fructose 1,6-bisphosphate (R00756, EC 2.7.1.11). Catalysed by 6-phosphofructokinase 1: MNEG_1567, MNEG_1568, MNEG_1619, MNEG_5364, MNEG_6227.
* D-Fructose 1,6-bisphosphate <=> D-Glyceraldehyde 3-phosphate. D-Fructose 1,6-bisphosphate <=> Glycerone phosphate + D-Glyceraldehyde 3-phosphate (R01068, EC 4.1.2.13). Catalysed by fructose-bisphosphate aldolase, class I: MNEG_1394, MNEG_14924, MNEG_3931, MNEG_4011, MNEG_7354.
* 3-(4-Hydroxyphenyl)pyruvate => L-Tyrosine. L-Tyrosine + 2-Oxoglutarate <=> 3-(4-Hydroxyphenyl)pyruvate + L-Glutamate (R00734, EC 2.6.1.1, 2.6.1.5, 2.6.1.57, 2.6.1.9). Catalysed by aspartate aminotransferase, chloroplastic: MNEG_2050; histidinol-phosphate aminotransferase: MNEG_8234; aromatic amino acid aminotransferase I / 2-aminoadipate transaminase: MNEG_3800; aspartate aminotransferase, cytoplasmic: MNEG_3068; aspartate aminotransferase, mitochondrial: MNEG_13466.
* L-Arogenate => L-Tyrosine. L-Arogenate + NADP+ <=> L-Tyrosine + CO2 + NADPH + H+ (R00733, EC 1.3.1.78). Catalysed by arogenate dehydrogenase (NADP+), plant: MNEG_1533.
* L-Arogenate => L-Phenylalanine. L-Arogenate <=> L-Phenylalanine + H2O + CO2 (R00691, EC 4.2.1.51, 4.2.1.91). Catalysed by arogenate/prephenate dehydratase: MNEG_6763.
* L-Serine => O-Acetyl-L-serine. L-Serine + Acetyl-CoA <=> O-Acetyl-L-serine + CoA (R00586, EC 2.3.1.30). Catalysed by serine O-acetyltransferase: MNEG_12018, MNEG_3031, MNEG_3253, MNEG_7081.
* D-Ribose 5-phosphate => 5-Phospho-alpha-D-ribose 1-diphosphate. ATP + D-Ribose 5-phosphate <=> AMP + 5-Phospho-alpha-D-ribose 1-diphosphate (R01049, EC 2.7.6.1). Catalysed by ribose-phosphate pyrophosphokinase: MNEG_0582, MNEG_8490.
* 2-Oxoadipate <=> L-2-Aminoadipate. L-2-Aminoadipate + 2-Oxoglutarate <=> 2-Oxoadipate + L-Glutamate (R01939, EC 2.6.1.39). Catalysed by aromatic amino acid aminotransferase I / 2-aminoadipate transaminase: MNEG_3800.
* 3-Methyl-2-oxobutanoic acid => alpha-Isopropylmalate. alpha-Isopropylmalate + CoA <=> Acetyl-CoA + 3-Methyl-2-oxobutanoic acid + H2O (R01213, EC 2.3.3.13). Catalysed by 2-isopropylmalate synthase: MNEG_7357.
* alpha-Isopropylmalate => (2R,3S)-3-Isopropylmalate. (2R,3S)-3-Isopropylmalate <=> alpha-Isopropylmalate (R10170, EC 4.2.1.33). Catalysed by 3-isopropylmalate/(R)-2-methylmalate dehydratase large subunit: MNEG_14232; 3-isopropylmalate/(R)-2-methylmalate dehydratase small subunit: MNEG_0568.
* (2R,3S)-3-Isopropylmalate => 4-Methyl-2-oxopentanoate. (2R,3S)-3-Isopropylmalate + NAD+ <=> 4-Methyl-2-oxopentanoate + CO2 + NADH + H+ (R10052, EC 1.1.1.85). Catalysed by 3-isopropylmalate dehydrogenase: MNEG_8702.
* L-Aspartate <=> Oxaloacetate. L-Aspartate + 2-Oxoglutarate <=> Oxaloacetate + L-Glutamate (R00355, EC 2.6.1.1). Catalysed by aspartate aminotransferase, chloroplastic: MNEG_2050; aspartate aminotransferase, cytoplasmic: MNEG_3068; aspartate aminotransferase, mitochondrial: MNEG_13466.
* L-Glutamate => L-Glutamine. ATP + L-Glutamate + Ammonia <=> ADP + Orthophosphate + L-Glutamine (R00253, EC 6.3.1.2). Catalysed by glutamine synthetase: MNEG_13791, MNEG_3728, MNEG_6202, MNEG_7613, MNEG_9995.
* Glycine <=> L-Serine. 5,10-Methylenetetrahydrofolate + Glycine + H2O <=> Tetrahydrofolate + L-Serine (R00945, EC 2.1.2.1). Catalysed by glycine hydroxymethyltransferase: MNEG_11768, MNEG_4547.
* L-Serine => Pyruvate. L-Serine <=> Pyruvate + Ammonia (R00220, EC 4.3.1.19). Catalysed by threonine dehydratase: MNEG_6061.
* 2-Oxoglutarate <=> L-Glutamate. L-Alanine + 2-Oxoglutarate <=> Pyruvate + L-Glutamate (R00258, EC 2.6.1.2). Catalysed by alanine transaminase: MNEG_6213; glutamate--glyoxylate aminotransferase: MNEG_0384.
* (S)-1-Pyrroline-5-carboxylate => L-Proline. L-Proline + NAD+ <=> (S)-1-Pyrroline-5-carboxylate + NADH + H+ (R01248, EC 1.5.1.2). Catalysed by pyrroline-5-carboxylate reductase: MNEG_14699.
* L-Leucine <=> 4-Methyl-2-oxopentanoate. L-Leucine + 2-Oxoglutarate <=> 4-Methyl-2-oxopentanoate + L-Glutamate (R01090, EC 2.6.1.42). Catalysed by branched-chain amino acid aminotransferase: MNEG_14696.

Modules complete in this genome
* Cysteine biosynthesis, serine => cysteine (M00021)
* Phenylalanine biosynthesis, chorismate => phenylpyruvate => phenylalanine (M00024)
* Ornithine biosynthesis, glutamate => ornithine (M00028)
* Citrate cycle, first carbon oxidation, oxaloacetate => 2-oxoglutarate (M00010)
* PRPP biosynthesis, ribose-5P => PRPP (M00005)
* Pentose phosphate pathway, non-oxidative phase, fructose-6P => ribose-5P (M00007)
* Proline biosynthesis, glutamate => proline (M00015)
* Leucine biosynthesis, 2-oxoisovalerate => 2-oxoisocaproate (M00432)
* Arginine biosynthesis, ornithine => arginine (M00844)
